Amino Acid Metabolism in an organism or community that the file does not name
Subsystem of B_dorei (behzadk/ParaGEM), a genome-scale metabolic model of an organism or community that the file does not name. It holds 9 reactions and 6 genes.
The model file names no subsystems; reactions are grouped by the subsystem or pathway that their identifiers have in BiGG, VMH, KEGG or MetaCyc, so a group may be only a fragment of its pathway.

- L-Alanine + H2O + Nicotinamide adenine dinucleotide -> H+ + Nicotinamide adenine dinucleotide - reduced + Ammonium + Pyruvate in the cytosol. L-alanine dehydrogenase (EC 1.4.1.1), encoded by EEB26179_1.
- L-Aspartate 4-semialdehyde + H+ + Nicotinamide adenine dinucleotide phosphate - reduced + Putrescine -> H2O + Nicotinamide adenine dinucleotide phosphate + Carboxyspermidine in the cytosol. Carboxyspermidine dehydrogenase (EC 1.5.1.43), encoded by EEB23814_1.
- H+ + Carboxyspermidine -> CO2 + Spermidine in the cytosol. Carboxynorspermidine decarboxylase (EC 4.1.1.96), encoded by EEB25029_1.
- LL-2,6-Diaminoheptanedioate + 2-Oxoglutarate -> L-Glutamate + H+ + H2O + 2,3,4,5-Tetrahydrodipicolinate in the cytosol. LL-diaminopimelate aminotransferase (EC 2.6.1.83), encoded by EEB23190_1.
- ATP + Coenzyme A + 4-Hydroxyphenylacetate -> AMP + Diphosphate + 4 Hydroxyphenylacetyl CoA C29H42N7O18P3S in the cytosol. Phenylacetate-CoA ligase (hydroxyphenylacetate) (EC 6.2.1.-), encoded by EEB23857_1.
- ATP + Coenzyme A + Indole 3 acetate -> AMP + Diphosphate + S-2-(indol-3-yl)acetyl-CoA in the cytosol. Phenylacetate-CoA ligase (indoleacetate), encoded by EEB23857_1.
- L-Glutamate 5-semialdehyde + H2O + Nicotinamide adenine dinucleotide -> L-Glutamate + 2 H+ + Nicotinamide adenine dinucleotide - reduced in the cytosol. PUTA3 (EC 1.2.1.88), encoded by EEB26033_1.
- Glyceraldehyde 3-phosphate + L-Glutamine + Alpha-D-Ribose 5-phosphate -> L-Glutamate + H+ + 3 H2O + Phosphate + Pyridoxal 5'-phosphate in the cytosol. Pyridoxal-5-phosphate synthase, no gene assigned.
- L-Homoserine + O-Phospho-L-serine -> O-Phospho-L-homoserine + L-Serine in the cytosol. Phosphoserine:homoserine phosphotransferase, no gene assigned.